# Sulfur metabolism - Buchnera aphidicola Sg (Schizaphis graminum)
KEGG pathway bas00920
Organism: Buchnera aphidicola Sg (Schizaphis graminum) (Prokaryotes > Bacteria > Enterobacteria > Buchnera)
The steps and any description are KEGG's general ones. This genome's genes are matched to them by orthology.
Class: Metabolism > Energy metabolism

Sulfur is an essential element for life and the metabolism of organic sulfur compounds plays an important role in the global sulfur cycle. Sulfur occurs in various oxidation states ranging from +6 in sulfate to -2 in sulfide (H2S). Sulfate reduction can occur in both an energy consuming assimilatory pathway and an energy producing dissimilatory pathway. The assimilatory pathway, which is found in a wide range of organisms, produces reduced sulfur compounds for the biosynthesis of S-containing amino acids and does not lead to direct excretion of sulfide. In the dissimilatory pathway, which is restricted to obligatory anaerobic bacterial and archaeal lineages, sulfate (or sulfur) is the terminal electron acceptor of the respiratory chain producing large quantities of inorganic sulfide. Both pathways start from the activation of sulfate by reaction with ATP to form adenylyl sulfate (APS). In the assimilatory pathway APS is converted to 3'-phosphoadenylyl sulfate (PAPS) and then reduced to sulfite, and sulfite is further reduced to sulfide by the assimilatory sulfite reductase. In the dissimilatory pathway APS is directly reduced to sulfite, and sulfite is further reduced to sulfide by the dissimilatory sulfite reductase. The capacity for oxidation of sulfur is quite widespread among bacteria and archaea, comprising phototrophs and chemolithoautotrophs. The SOX (sulfur-oxidation) system is a well-known sulfur oxidation pathway and is found in both photosynthetic and non-photosynthetic sulfur-oxidizing bacteria. Green sulfur bacteria and purple sulfur bacteria carry out anoxygenic photosynthesis with reduced sulfur compounds such as sulfide and elemental sulfur, as well as thiosulfate (in some species with the SOX system), as the electron donor for photoautotrophic growth. In some chemolithoautotrophic sulfur oxidizers (such as Thiobacillus denitrificans), it has been suggested that dissimilatory sulfur reduction enzymes operate in the reverse direction, forming a sulfur oxidation pathway from sulfite to APS and then to sulfate.

## Cysteine biosynthesis, serine => cysteine (module M00021, complete in this genome)
1. L-Serine => O-Acetyl-L-serine. L-Serine + Acetyl-CoA <=> O-Acetyl-L-serine + CoA (R00586, EC 2.3.1.30). Catalysed by serine O-acetyltransferase: cysE (BUsg_051).
2. O-Acetyl-L-serine + Hydrogen sulfide => L-Cysteine. O-Acetyl-L-serine + Hydrogen sulfide <=> L-Cysteine + Acetate (R00897, EC 2.5.1.47). Catalysed by cysteine synthase: cysK (BUsg_063).

## Further reactions
  Adenylyl sulfate => 3'-Phosphoadenylyl sulfate. ATP + Adenylyl sulfate <=> ADP + 3'-Phosphoadenylyl sulfate (R00509, EC 2.7.1.25). Catalysed by adenylylsulfate kinase: cysC (BUsg_407).
  Sulfite <=> Hydrogen sulfide. Hydrogen sulfide + 3 NADP+ + 3 H2O <=> Sulfite + 3 NADPH + 3 H+ (R00858, EC 1.8.1.2). Catalysed by sulfite reductase (NADPH) flavoprotein alpha-component: cysJ (BUsg_413).

## Compounds on the reference map, across all species
Acetate; Succinate; 3'-Phosphoadenylyl sulfate; Adenosine 3',5'-bisphosphate; Sulfate; L-Serine; Acetaldehyde; Sulfur; Sulfite; L-Cysteine; L-Homocysteine; Adenylyl sulfate; Taurine; L-Homoserine; Hydrogen sulfide; Thiosulfate; Methanethiol; Dimethyl sulfide; O-Acetyl-L-serine; O-Succinyl-L-homoserine; Trithionate; Tetrathionate; 2-(Methylthio)ethanesulfonate; S,S-Dimethyl-beta-propiothetin; 3-(Methylthio)propanoate; Dimethyl sulfone; Dimethyl sulfoxide; Methanesulfonic acid; Alkanesulfonate; Polysulfide; 3-(Methylthio)propanoyl-CoA; 3-(Methylthio)acryloyl-CoA

## Modules complete in this genome
  Cysteine biosynthesis, serine => cysteine (M00021)
